Cardiolipin Biosynthesis CL(13:0/a-17:0/i-20:0/i-21:0) (PW273100)

Organism: Mus musculus
Category: Metabolic
Propagated by homology from PW198607

Description:
Cardiolipin (CL) is an important component of the inner mitochondrial membrane where it constitutes about 20% of the total lipid composition. It is essential for the optimal function of numerous enzymes that are involved in mitochondrial energy metabolism (Wikipedia). Cardiolipin biosynthesis occurs mainly in the mitochondria, but there also exists an alternative synthesis route for CDP-diacylglycerol that takes place in the endoplasmic reticulum. This second route may supplement this pathway. All membrane-localized enzymes are coloured dark green in the image. First, dihydroxyacetone phosphate (or glycerone phosphate) from glycolysis is used by the cytosolic enzyme glycerol-3-phosphate dehydrogenase [NAD(+)] to synthesize sn-glycerol 3-phosphate. Second, the mitochondrial outer membrane enzyme glycerol-3-phosphate acyltransferase esterifies an acyl-group to the sn-1 position of sn-glycerol 3-phosphate to form 1-acyl-sn-glycerol 3-phosphate (lysophosphatidic acid or LPA). Third, the enzyme 1-acyl-sn-glycerol-3-phosphate acyltransferase converts LPA into phosphatidic acid (PA or 1,2-diacyl-sn-glycerol 3-phosphate) by esterifying an acyl-group to the sn-2 position of the glycerol backbone. PA is then transferred to the inner mitochondrial membrane to continue cardiolipin synthesis. Fourth, magnesium-dependent phosphatidate cytidylyltransferase catalyzes the conversion of PA into CDP-diacylglycerol. Fifth, CDP-diacylglycerol--glycerol-3-phosphate 3-phosphatidyltransferase synthesizes phosphatidylglycerophosphate (PGP). Sixth, phosphatidylglycerophosphatase and protein-tyrosine phosphatase dephosphorylates PGP to form phosphatidylglycerol (PG). Last, cardiolipin synthase catalyzes the synthesis of cardiolipin by transferring a phosphatidyl group from a second CDP-diacylglycerol to PG. It requires a divalent metal cation cofactor.

Reactions among these elements:
1. Dihydroxyacetone phosphate + NADH => Glycerol 3-phosphate + NAD; enzyme: Glycerol-3-phosphate dehydrogenase [NAD(+)], cytoplasmic (Gpd1)

Proteins:
Glycerol-3-phosphate dehydrogenase [NAD(+)], cytoplasmic (Gpd1, P13707); Glycerol-3-phosphate dehydrogenase [NAD(+)], cytoplasmic (Gpd1, Q5DTS5); 1-Acyl-sn-glycerol-3-phosphate acyltransferase epsilon (Agpat5, Q9D1E8); 1-acyl-sn-glycerol-3-phosphate acyltransferase epsilon (Agpat5, Q8CGN6); Phosphatidate cytidylyltransferase 2 (Cds2, Q99L43); Phosphatidate cytidylyltransferase 2 (Cds2, Q6NSU1); CDP-diacylglycerol--glycerol-3-phosphate 3-phosphatidyltransferase, mitochondrial (Pgs1, Q8BHF7); CDP-diacylglycerol--glycerol-3-phosphate 3-phosphatidyltransferase, mitochondrial (Pgs1, Q8R4R7); Phosphatidylglycerophosphatase and protein-tyrosine phosphatase 1 (Ptpmt1, Q66GT5); Phosphatidylglycerophosphatase and protein-tyrosine phosphatase 1 (Ptpmt1, Q9D622); Glycerol-3-phosphate acyltransferase; Cardiolipin synthase

Genes in the diagram:
Gpam, Crls1

Metabolites:
Anteisoheptadecanoyl-CoA; CDP-DG(i-20:0/i-21:0); Coenzyme A; Cytidine monophosphate; Cytidine triphosphate; Dihydroxyacetone phosphate; Glycerol 3-phosphate; Hydrogen Ion; NAD; NADH; PG(16:0/16:0); Phosphate; Pyrophosphate; Tridecanoyl-CoA; Water